# phospholipid biosynthesis CL(15:0cyclo/19:0cycv8c/19:0cycv8c/19:0cycv8c)

Organism: Pseudomonas aeruginosa PAO1
Source: PAMDB

## Proteins
Glycerol-3-phosphate acyltransferase (plsB, PA3673)

## Metabolites
Coenzyme A; Phosphate; Dihydroxyacetone phosphate; L-Serine; Carbon dioxide; Water; NADP; NADPH; Pyrophosphate; Hydrogen Ion; Cytidine triphosphate; Cytidine monophosphate; Glycerol 3-phosphate; Stearoyl-CoA; Ethanolamine